One subsystem of EMBL GEMs Enterorhabdus caecimuris B7, a genome-scale metabolic model of Enterorhabdus caecimuris B7: 6 reactions and 7 genes.
The model file names no subsystems; reactions are grouped by the subsystem or pathway that their identifiers have in BiGG, VMH, KEGG or MetaCyc, so a group may be only a fragment of its pathway.

1. Glutaminase, EC 6.3.5.5
   L-Glutamine + H2O -> L-Glutamate + Ammonium  (periplasm)
   Genes: C811_RS08615

2. Glutamine synthetase, EC 6.3.1.2
   ATP + L-Glutamate + Ammonium -> ADP + L-Glutamine + H+ + Phosphate  (cytosol)
   Genes: C811_RS08045 or C811_RS10970

3. Glutamate synthase (NADPH), EC 1.4.1.13
   2-Oxoglutarate + L-Glutamine + H+ + NADPH -> 2 L-Glutamate + NADP+  (cytosol)
   Genes: C811_RS06685 and C811_RS10940

4. Glutamate Decarboxylase, EC 4.1.1.15
   L-Glutamate + H+ -> 4-Aminobutanoate + CO2  (cytosol)
   Genes: WP_051127491.1

5. Glutamate dehydrogenase  NAD, EC 1.4.1.4
   L-Glutamate + H2O + NAD+ -> 2-Oxoglutarate + H+ + NADH + Ammonium  (cytosol)
   Genes: gdhA

6. Glutamate dehydrogenase (NADP), EC 1.4.1.4
   L-Glutamate + H2O + NADP+ <-> 2-Oxoglutarate + H+ + NADPH + Ammonium  (cytosol)
   Genes: gdhA

Subsystem: Glutamate metabolism